One subsystem of ecModel_batch (SysBioChalmers/EnzymeConstrained_humanModels), a genome-scale metabolic model of Homo sapiens: 354 reactions and 348 genes (part 2 of 2).

169. (No99)
   pmet_HMR_9577 [cytosol] + 2.8058e-05 prot_Q13705 [extracellular] => ADP [cytosol] + phosphoprotein [cytosol]
   Genes: ACVR2B

170. (No100)
   pmet_HMR_9577 [cytosol] + 1.7361 prot_P51957 [extracellular] => ADP [cytosol] + phosphoprotein [cytosol]
   Genes: NEK4

171. (No101)
   pmet_HMR_9577 [cytosol] + 2.8058e-05 prot_Q04771 [extracellular] => ADP [cytosol] + phosphoprotein [cytosol]
   Genes: ACVR1

172. (No102)
   pmet_HMR_9577 [cytosol] + 5.0505e-06 prot_O75716 [extracellular] => ADP [cytosol] + phosphoprotein [cytosol]
   Genes: STK16

173. (No103)
   pmet_HMR_9577 [cytosol] + 1.7361 prot_Q96RG2 [extracellular] => ADP [cytosol] + phosphoprotein [cytosol]
   Genes: PASK

174. (No104)
   pmet_HMR_9577 [cytosol] + 1.7361 prot_O00506 [extracellular] => ADP [cytosol] + phosphoprotein [cytosol]
   Genes: STK25

175. (No105)
   pmet_HMR_9577 [cytosol] + 2.8058e-05 prot_O94806 [extracellular] => ADP [cytosol] + phosphoprotein [cytosol]
   Genes: PRKD3

176. (No106)
   pmet_HMR_9577 [cytosol] + 1.7361 prot_Q2M2I8 [extracellular] => ADP [cytosol] + phosphoprotein [cytosol]
   Genes: AAK1

177. (No107)
   pmet_HMR_9577 [cytosol] + 0.00099206 prot_Q07002 [extracellular] => ADP [cytosol] + phosphoprotein [cytosol]
   Genes: CDK18

178. (No108)
   pmet_HMR_9577 [cytosol] + 1.7361 prot_P51955 [extracellular] => ADP [cytosol] + phosphoprotein [cytosol]
   Genes: NEK2

179. (No109)
   pmet_HMR_9577 [cytosol] + 1.7361 prot_Q15418 [extracellular] => ADP [cytosol] + phosphoprotein [cytosol]
   Genes: RPS6KA1

180. (No110)
   pmet_HMR_9577 [cytosol] + 1.7361 prot_Q15831 [extracellular] => ADP [cytosol] + phosphoprotein [cytosol]
   Genes: STK11

181. (No111)
   pmet_HMR_9577 [cytosol] + 1.7361 prot_O00141 [extracellular] => ADP [cytosol] + phosphoprotein [cytosol]
   Genes: SGK1

182. (No112)
   pmet_HMR_9577 [cytosol] + 1.7361 prot_Q9HC98 [extracellular] => ADP [cytosol] + phosphoprotein [cytosol]
   Genes: NEK6

183. (No113)
   pmet_HMR_9577 [cytosol] + 1.7361 prot_Q8TD19 [extracellular] => ADP [cytosol] + phosphoprotein [cytosol]
   Genes: NEK9

184. (No114)
   pmet_HMR_9577 [cytosol] + 1.7361 prot_Q96GX5 [extracellular] => ADP [cytosol] + phosphoprotein [cytosol]
   Genes: MASTL

185. (No115)
   pmet_HMR_9577 [cytosol] + 2.8058e-05 prot_P27037 [extracellular] => ADP [cytosol] + phosphoprotein [cytosol]
   Genes: ACVR2A

186. (No116)
   pmet_HMR_9577 [cytosol] + 1.7361 prot_O14578 [extracellular] => ADP [cytosol] + phosphoprotein [cytosol]
   Genes: CIT

187. (No117)
   pmet_HMR_9577 [cytosol] + 2.8058e-05 prot_Q16512 [extracellular] => ADP [cytosol] + phosphoprotein [cytosol]
   Genes: PKN1

188. (No118)
   pmet_HMR_9577 [cytosol] + 0.00099206 prot_P24941 [extracellular] => ADP [cytosol] + phosphoprotein [cytosol]
   Genes: CDK2

189. (No119)
   pmet_HMR_9577 [cytosol] + 1.7361 prot_Q9BRS2 [extracellular] => ADP [cytosol] + phosphoprotein [cytosol]
   Genes: RIOK1

190. (No120)
   pmet_HMR_9577 [cytosol] + 2.1368e-06 prot_P35269 [extracellular] => ADP [cytosol] + phosphoprotein [cytosol]
   Genes: GTF2F1

191. (No121)
   pmet_HMR_9577 [cytosol] + 1.7361 prot_Q8TDR2 [extracellular] => ADP [cytosol] + phosphoprotein [cytosol]
   Genes: STK35

192. (No122)
   pmet_HMR_9577 [cytosol] + 1.7361 prot_Q96J92 [extracellular] => ADP [cytosol] + phosphoprotein [cytosol]
   Genes: WNK4

193. (No123)
   0.003268 prot_P36507 [extracellular] + pmet_HMR_9577 [cytosol] => ADP [cytosol] + phosphoprotein [cytosol]
   Genes: MAP2K2

194. (No124)
   5.291e-05 prot_Q92630 [extracellular] + pmet_HMR_9577 [cytosol] => ADP [cytosol] + phosphoprotein [cytosol]
   Genes: DYRK2

195. (No125)
   pmet_HMR_9577 [cytosol] + 1.7361 prot_Q99640 [extracellular] => ADP [cytosol] + phosphoprotein [cytosol]
   Genes: PKMYT1

196. (No126)
   pmet_HMR_9577 [cytosol] + 1.7361 prot_Q9P2K8 [extracellular] => ADP [cytosol] + phosphoprotein [cytosol]
   Genes: EIF2AK4

197. (No127)
   pmet_HMR_9577 [cytosol] + 2.1368e-06 prot_P14314 [extracellular] => ADP [cytosol] + phosphoprotein [cytosol]
   Genes: PRKCSH

198. (No128)
   pmet_HMR_9577 [cytosol] + 1.7361 prot_Q9BYT3 [extracellular] => ADP [cytosol] + phosphoprotein [cytosol]
   Genes: STK33

199. (No129)
   pmet_HMR_9577 [cytosol] + 1.7361 prot_O96013 [extracellular] => ADP [cytosol] + phosphoprotein [cytosol]
   Genes: PAK4

200. (No130)
   pmet_HMR_9577 [cytosol] + 0.0010684 prot_Q02779 [extracellular] => ADP [cytosol] + phosphoprotein [cytosol]
   Genes: MAP3K10

201. (No131)
   pmet_HMR_9577 [cytosol] + 1.7361 prot_O95835 [extracellular] => ADP [cytosol] + phosphoprotein [cytosol]
   Genes: LATS1

202. (No132)
   pmet_HMR_9577 [cytosol] + 2.1368e-06 prot_O43741 [extracellular] => ADP [cytosol] + phosphoprotein [cytosol]
   Genes: PRKAB2

203. (No133)
   pmet_HMR_9577 [cytosol] + 1.7361 prot_P04049 [extracellular] => ADP [cytosol] + phosphoprotein [cytosol]
   Genes: RAF1

204. (No134)
   pmet_HMR_9577 [cytosol] + 1.7361 prot_Q13131 [extracellular] => ADP [cytosol] + phosphoprotein [cytosol]
   Genes: PRKAA1

205. (No135)
   pmet_HMR_9577 [cytosol] + 0.00099206 prot_P49336 [extracellular] => ADP [cytosol] + phosphoprotein [cytosol]
   Genes: CDK8

206. (No136)
   pmet_HMR_9577 [cytosol] + 5.291e-05 prot_Q6XUX3 [extracellular] => ADP [cytosol] + phosphoprotein [cytosol]
   Genes: DSTYK

207. (No137)
   pmet_HMR_9577 [cytosol] + 1.7361 prot_P78368 [extracellular] => ADP [cytosol] + phosphoprotein [cytosol]
   Genes: CSNK1G2

208. (No138)
   pmet_HMR_9577 [cytosol] + 0.00099206 prot_P50613 [extracellular] => ADP [cytosol] + phosphoprotein [cytosol]
   Genes: CDK7

209. (No139)
   pmet_HMR_9577 [cytosol] + 2.1368e-06 prot_O43187 [extracellular] => ADP [cytosol] + phosphoprotein [cytosol]
   Genes: IRAK2

210. (No140)
   pmet_HMR_9577 [cytosol] + 2.8058e-05 prot_Q14012 [extracellular] => ADP [cytosol] + phosphoprotein [cytosol]
   Genes: CAMK1

211. (No141)
   pmet_HMR_9577 [cytosol] + 1.7361 prot_O75116 [extracellular] => ADP [cytosol] + phosphoprotein [cytosol]
   Genes: ROCK2

212. (No142)
   pmet_HMR_9577 [cytosol] + 1.7361 prot_Q9P289 [extracellular] => ADP [cytosol] + phosphoprotein [cytosol]
   Genes: STK26

213. (No143)
   pmet_HMR_9577 [cytosol] + 1.7361 prot_Q9H2K8 [extracellular] => ADP [cytosol] + phosphoprotein [cytosol]
   Genes: TAOK3

214. (No144)
   pmet_HMR_9577 [cytosol] + 1.7361 prot_P78362 [extracellular] => ADP [cytosol] + phosphoprotein [cytosol]
   Genes: SRPK2

215. (No145)
   pmet_HMR_9577 [cytosol] + 0.0010684 prot_O43318 [extracellular] => ADP [cytosol] + phosphoprotein [cytosol]
   Genes: MAP3K7

216. (No146)
   pmet_HMR_9577 [cytosol] + 0.00099206 prot_P11802 [extracellular] => ADP [cytosol] + phosphoprotein [cytosol]
   Genes: CDK4

217. (No147)
   pmet_HMR_9577 [cytosol] + 2.8058e-05 prot_P36896 [extracellular] => ADP [cytosol] + phosphoprotein [cytosol]
   Genes: ACVR1B

218. (No148)
   pmet_HMR_9577 [cytosol] + 1.7361 prot_P51956 [extracellular] => ADP [cytosol] + phosphoprotein [cytosol]
   Genes: NEK3

219. (No149)
   pmet_HMR_9577 [cytosol] + 1.7361 prot_Q96S38 [extracellular] => ADP [cytosol] + phosphoprotein [cytosol]
   Genes: RPS6KC1

220. (No150)
   pmet_HMR_9577 [cytosol] + 0.00099206 prot_P50750 [extracellular] => ADP [cytosol] + phosphoprotein [cytosol]
   Genes: CDK9

221. (No151)
   pmet_HMR_9577 [cytosol] + 2.1368e-06 prot_O43172 [extracellular] => ADP [cytosol] + phosphoprotein [cytosol]
   Genes: PRPF4

222. (No152)
   pmet_HMR_9577 [cytosol] + 1.7361 prot_P11309 [extracellular] => ADP [cytosol] + phosphoprotein [cytosol]
   Genes: PIM1

223. (No153)
   pmet_HMR_9577 [cytosol] + 1.7361 prot_Q13546 [extracellular] => ADP [cytosol] + phosphoprotein [cytosol]
   Genes: RIPK1

224. (No154)
   pmet_HMR_9577 [cytosol] + 1.7361 prot_Q96PY6 [extracellular] => ADP [cytosol] + phosphoprotein [cytosol]
   Genes: NEK1

225. (No155)
   0.003268 prot_Q13163 [extracellular] + pmet_HMR_9577 [cytosol] => ADP [cytosol] + phosphoprotein [cytosol]
   Genes: MAP2K5

226. (No156)
   pmet_HMR_9577 [cytosol] + 1.7361 prot_Q9NSY1 [extracellular] => ADP [cytosol] + phosphoprotein [cytosol]
   Genes: BMP2K

227. (No157)
   pmet_HMR_9577 [cytosol] + 1.7361 prot_Q6SA08 [extracellular] => ADP [cytosol] + phosphoprotein [cytosol]
   Genes: TSSK4

228. (No158)
   pmet_HMR_9577 [cytosol] + 1.7361 prot_Q6PHR2 [extracellular] => ADP [cytosol] + phosphoprotein [cytosol]
   Genes: ULK3

229. (No159)
   pmet_HMR_9577 [cytosol] + 1.7361 prot_O15530 [extracellular] => ADP [cytosol] + phosphoprotein [cytosol]
   Genes: PDPK1

230. (No160)
   pmet_HMR_9577 [cytosol] + 1.7361 prot_Q8N4C8 [extracellular] => ADP [cytosol] + phosphoprotein [cytosol]
   Genes: MINK1

231. (No161)
   pmet_HMR_9577 [cytosol] + 1.7361 prot_P48730 [extracellular] => ADP [cytosol] + phosphoprotein [cytosol]
   Genes: CSNK1D

232. (No162)
   pmet_HMR_9577 [cytosol] + 1.7361 prot_P57058 [extracellular] => ADP [cytosol] + phosphoprotein [cytosol]
   Genes: HUNK

233. (No163)
   pmet_HMR_9577 [cytosol] + 1.7361 prot_P31749 [extracellular] => ADP [cytosol] + phosphoprotein [cytosol]
   Genes: AKT1

234. (No164)
   pmet_HMR_9577 [cytosol] + 0.020042 prot_O00444 [extracellular] => ADP [cytosol] + phosphoprotein [cytosol]
   Genes: PLK4

235. (No165)
   pmet_HMR_9577 [cytosol] + 0.0010684 prot_O95382 [extracellular] => ADP [cytosol] + phosphoprotein [cytosol]
   Genes: MAP3K6

236. (No166)
   pmet_HMR_9577 [cytosol] + 1.4172e-05 prot_P22694 [extracellular] => ADP [cytosol] + phosphoprotein [cytosol]
   Genes: PRKACB

237. (No167)
   5.291e-05 prot_O43781 [extracellular] + pmet_HMR_9577 [cytosol] => ADP [cytosol] + phosphoprotein [cytosol]
   Genes: DYRK3

238. (No168)
   pmet_HMR_9577 [cytosol] + 1.7361 prot_Q5VT25 [extracellular] => ADP [cytosol] + phosphoprotein [cytosol]
   Genes: CDC42BPA

239. (No169)
   pmet_HMR_9577 [cytosol] + 2.8058e-05 prot_Q13557 [extracellular] => ADP [cytosol] + phosphoprotein [cytosol]
   Genes: CAMK2D

240. (No170)
   pmet_HMR_9577 [cytosol] + 0.020042 prot_Q9NYY3 [extracellular] => ADP [cytosol] + phosphoprotein [cytosol]
   Genes: PLK2

241. (No171)
   pmet_HMR_9577 [cytosol] + 1.7361 prot_Q86UE8 [extracellular] => ADP [cytosol] + phosphoprotein [cytosol]
   Genes: TLK2

242. (No172)
   pmet_HMR_9577 [cytosol] + 1.7361 prot_O14936 [extracellular] => ADP [cytosol] + phosphoprotein [cytosol]
   Genes: CASK

243. (No173)
   pmet_HMR_9577 [cytosol] + 1.7361 prot_P21675 [extracellular] => ADP [cytosol] + phosphoprotein [cytosol]
   Genes: TAF1

244. (No174)
   pmet_HMR_9577 [cytosol] + 2.8058e-05 prot_Q13555 [extracellular] => ADP [cytosol] + phosphoprotein [cytosol]
   Genes: CAMK2G

245. (No175)
   pmet_HMR_9577 [cytosol] + 1.7361 prot_Q13153 [extracellular] => ADP [cytosol] + phosphoprotein [cytosol]
   Genes: PAK1

246. (No176)
   pmet_HMR_9577 [cytosol] + 1.7361 prot_Q13315 [extracellular] => ADP [cytosol] + phosphoprotein [cytosol]
   Genes: ATM

247. (No177)
   pmet_HMR_9577 [cytosol] + 1.7361 prot_O14757 [extracellular] => ADP [cytosol] + phosphoprotein [cytosol]
   Genes: CHEK1

248. (No178)
   pmet_HMR_9577 [cytosol] + 1.7361 prot_Q9UL54 [extracellular] => ADP [cytosol] + phosphoprotein [cytosol]
   Genes: TAOK2

249. (No179)
   pmet_HMR_9577 [cytosol] + 1.7361 prot_Q9NRM7 [extracellular] => ADP [cytosol] + phosphoprotein [cytosol]
   Genes: LATS2

250. (No180)
   pmet_HMR_9577 [cytosol] + 1.7361 prot_Q9Y6M4 [extracellular] => ADP [cytosol] + phosphoprotein [cytosol]
   Genes: CSNK1G3

251. (No181)
   pmet_HMR_9577 [cytosol] + 1.7361 prot_Q8TDX7 [extracellular] => ADP [cytosol] + phosphoprotein [cytosol]
   Genes: NEK7

252. (No182)
   pmet_HMR_9577 [cytosol] + 1.7361 prot_Q8TAS1 [extracellular] => ADP [cytosol] + phosphoprotein [cytosol]
   Genes: UHMK1

253. (No183)
   pmet_HMR_9577 [cytosol] + 2.8058e-05 prot_P17252 [extracellular] => ADP [cytosol] + phosphoprotein [cytosol]
   Genes: PRKCA

254. (No184)
   pmet_HMR_9577 [cytosol] + 0.00099206 prot_Q9BWU1 [extracellular] => ADP [cytosol] + phosphoprotein [cytosol]
   Genes: CDK19

255. (No185)
   pmet_HMR_9577 [cytosol] + 0.00028345 prot_O15264 [extracellular] => ADP [cytosol] + phosphoprotein [cytosol]
   Genes: MAPK13

256. (No186)
   pmet_HMR_9577 [cytosol] + 1.7361 prot_O60566 [extracellular] => ADP [cytosol] + phosphoprotein [cytosol]
   Genes: BUB1B

257. (No187)
   pmet_HMR_9577 [cytosol] + 1.7361 prot_Q96Q15 [extracellular] => ADP [cytosol] + phosphoprotein [cytosol]
   Genes: SMG1

258. (No188)
   5.291e-05 prot_Q13627 [extracellular] + pmet_HMR_9577 [cytosol] => ADP [cytosol] + phosphoprotein [cytosol]
   Genes: DYRK1A

259. (No189)
   pmet_HMR_9577 [cytosol] + 1.7361 prot_P15056 [extracellular] => ADP [cytosol] + phosphoprotein [cytosol]
   Genes: BRAF

260. (No190)
   pmet_HMR_9577 [cytosol] + 1.7361 prot_Q9BXM7 [extracellular] => ADP [cytosol] + phosphoprotein [cytosol]
   Genes: PINK1

261. (No191)
   pmet_HMR_9577 [cytosol] + 1.7361 prot_P11801 [extracellular] => ADP [cytosol] + phosphoprotein [cytosol]
   Genes: PSKH1

262. (No192)
   pmet_HMR_9577 [cytosol] + 1.7361 prot_O60229 [extracellular] => ADP [cytosol] + phosphoprotein [cytosol]
   Genes: KALRN

263. (No193)
   pmet_HMR_9577 [cytosol] + 2.8058e-05 prot_Q6P5Z2 [extracellular] => ADP [cytosol] + phosphoprotein [cytosol]
   Genes: PKN3

264. (No194)
   pmet_HMR_9577 [cytosol] + 1.7361 prot_Q7L7X3 [extracellular] => ADP [cytosol] + phosphoprotein [cytosol]
   Genes: TAOK1

265. (No195)
   pmet_HMR_9577 [cytosol] + 1.7361 prot_Q9Y2K2 [extracellular] => ADP [cytosol] + phosphoprotein [cytosol]
   Genes: SIK3

266. (No196)
   pmet_HMR_9577 [cytosol] + 1.7361 prot_Q86SG6 [extracellular] => ADP [cytosol] + phosphoprotein [cytosol]
   Genes: NEK8

267. (No197)
   pmet_HMR_9577 [cytosol] + 1.7361 prot_O75676 [extracellular] => ADP [cytosol] + phosphoprotein [cytosol]
   Genes: RPS6KA4

268. (No198)
   pmet_HMR_9577 [cytosol] + 1.7361 prot_P54646 [extracellular] => ADP [cytosol] + phosphoprotein [cytosol]
   Genes: PRKAA2

269. (No199)
   pmet_HMR_9577 [cytosol] + 1.7361 prot_Q96PN8 [extracellular] => ADP [cytosol] + phosphoprotein [cytosol]
   Genes: TSSK3

270. (No200)
   pmet_HMR_9577 [cytosol] + 1.7361 prot_P49137 [extracellular] => ADP [cytosol] + phosphoprotein [cytosol]
   Genes: MAPKAPK2

271. (No201)
   pmet_HMR_9577 [cytosol] + 1.7361 prot_Q86Z02 [extracellular] => ADP [cytosol] + phosphoprotein [cytosol]
   Genes: HIPK1

272. (No202)
   pmet_HMR_9577 [cytosol] + 1.7361 prot_Q9NRP7 [extracellular] => ADP [cytosol] + phosphoprotein [cytosol]
   Genes: STK36

273. (No203)
   pmet_HMR_9577 [cytosol] + 2.8058e-05 prot_P37173 [extracellular] => ADP [cytosol] + phosphoprotein [cytosol]
   Genes: TGFBR2

274. (No204)
   pmet_HMR_9577 [cytosol] + 1.7361 prot_Q9H093 [extracellular] => ADP [cytosol] + phosphoprotein [cytosol]
   Genes: NUAK2

275. (No205)
   pmet_HMR_9577 [cytosol] + 2.8058e-05 prot_P41743 [extracellular] => ADP [cytosol] + phosphoprotein [cytosol]
   Genes: PRKCI

276. (No206)
   pmet_HMR_9577 [cytosol] + 1.7361 prot_Q9NRH2 [extracellular] => ADP [cytosol] + phosphoprotein [cytosol]
   Genes: SNRK

277. (No207)
   pmet_HMR_9577 [cytosol] + 5.0505e-06 prot_Q05655 [extracellular] => ADP [cytosol] + phosphoprotein [cytosol]
   Genes: PRKCD

278. (No208)
   pmet_HMR_9577 [cytosol] + 1.7361 prot_Q9UEE5 [extracellular] => ADP [cytosol] + phosphoprotein [cytosol]
   Genes: STK17A

279. (No209)
   pmet_HMR_9577 [cytosol] + 1.7361 prot_Q00535 [extracellular] => ADP [cytosol] + phosphoprotein [cytosol]
   Genes: CDK5

280. (No210)
   pmet_HMR_9577 [cytosol] + 2.8058e-05 prot_Q14296 [extracellular] => ADP [cytosol] + phosphoprotein [cytosol]
   Genes: FASTK

281. (No211)
   pmet_HMR_9577 [cytosol] + 1.7361 prot_Q9Y3S1 [extracellular] => ADP [cytosol] + phosphoprotein [cytosol]
   Genes: WNK2

282. (No212)
   pmet_HMR_9577 [cytosol] + 5.0505e-06 prot_Q14680 [extracellular] => ADP [cytosol] + phosphoprotein [cytosol]
   Genes: MELK

283. (No213)
   pmet_HMR_9577 [cytosol] + 1.7361 prot_Q86UX6 [extracellular] => ADP [cytosol] + phosphoprotein [cytosol]
   Genes: STK32C

284. (No214)
   pmet_HMR_9577 [cytosol] + 1.7361 prot_Q13418 [extracellular] => ADP [cytosol] + phosphoprotein [cytosol]
   Genes: ILK

285. (No215)
   pmet_HMR_9577 [cytosol] + 5.0505e-06 prot_P30291 [extracellular] => ADP [cytosol] + phosphoprotein [cytosol]
   Genes: WEE1

286. (No216)
   pmet_HMR_9577 [cytosol] + 0.00028345 prot_Q13164 [extracellular] => ADP [cytosol] + phosphoprotein [cytosol]
   Genes: MAPK7

287. (No217)
   pmet_HMR_9577 [cytosol] + 0.020042 prot_P53350 [extracellular] => ADP [cytosol] + phosphoprotein [cytosol]
   Genes: PLK1

288. (No218)
   pmet_HMR_9577 [cytosol] + 0.00099206 prot_Q9NYV4 [extracellular] => ADP [cytosol] + phosphoprotein [cytosol]
   Genes: CDK12

289. (No219)
   pmet_HMR_9577 [cytosol] + 1.7361 prot_O43293 [extracellular] => ADP [cytosol] + phosphoprotein [cytosol]
   Genes: DAPK3

290. (No220)
   pmet_HMR_9577 [cytosol] + 1.7361 prot_Q96C45 [extracellular] => ADP [cytosol] + phosphoprotein [cytosol]
   Genes: ULK4

291. (No221)
   pmet_HMR_9577 [cytosol] + 1.7361 prot_Q12851 [extracellular] => ADP [cytosol] + phosphoprotein [cytosol]
   Genes: MAP4K2

292. (No222)
   0.003268 prot_Q96KB5 [extracellular] + pmet_HMR_9577 [cytosol] => ADP [cytosol] + phosphoprotein [cytosol]
   Genes: PBK

293. (No223)
   pmet_HMR_9577 [cytosol] + 2.1368e-06 prot_Q8NB16 [extracellular] => ADP [cytosol] + phosphoprotein [cytosol]
   Genes: MLKL

294. (No224)
   0.003268 prot_Q02750 [extracellular] + pmet_HMR_9577 [cytosol] => ADP [cytosol] + phosphoprotein [cytosol]
   Genes: MAP2K1

295. (No225)
   pmet_HMR_9577 [cytosol] + 1.7361 prot_Q9HCP0 [extracellular] => ADP [cytosol] + phosphoprotein [cytosol]
   Genes: CSNK1G1

296. (No226)
   pmet_HMR_9577 [cytosol] + 1.7361 prot_O43683 [extracellular] => ADP [cytosol] + phosphoprotein [cytosol]
   Genes: BUB1

297. (No227)
   pmet_HMR_9577 [cytosol] + 0.0010684 prot_Q9Y2U5 [extracellular] => ADP [cytosol] + phosphoprotein [cytosol]
   Genes: MAP3K2

298. (No228)
   pmet_HMR_9577 [cytosol] + 1.7361 prot_Q9H0K1 [extracellular] => ADP [cytosol] + phosphoprotein [cytosol]
   Genes: SIK2

299. (No229)
   pmet_HMR_9577 [cytosol] + 0.00099206 prot_P06493 [extracellular] => ADP [cytosol] + phosphoprotein [cytosol]
   Genes: CDK1

300. (No230)
   pmet_HMR_9577 [cytosol] + 2.8058e-05 prot_Q02156 [extracellular] => ADP [cytosol] + phosphoprotein [cytosol]
   Genes: PRKCE

301. (No231)
   pmet_HMR_9577 [cytosol] + 1.7361 prot_Q6DT37 [extracellular] => ADP [cytosol] + phosphoprotein [cytosol]
   Genes: CDC42BPG

302. (No232)
   pmet_HMR_9577 [cytosol] + 1.7361 prot_Q9NZJ5 [extracellular] => ADP [cytosol] + phosphoprotein [cytosol]
   Genes: EIF2AK3

303. (No233)
   pmet_HMR_9577 [cytosol] + 1.7361 prot_Q96S44 [extracellular] => ADP [cytosol] + phosphoprotein [cytosol]
   Genes: TP53RK

304. (No234)
   pmet_HMR_9577 [cytosol] + 1.7361 prot_O95747 [extracellular] => ADP [cytosol] + phosphoprotein [cytosol]
   Genes: OXSR1

305. (No235)
   pmet_HMR_9577 [cytosol] + 0.0010684 prot_Q16584 [extracellular] => ADP [cytosol] + phosphoprotein [cytosol]
   Genes: MAP3K11

306. (No236)
   pmet_HMR_9577 [cytosol] + 0.020042 prot_Q9H4B4 [extracellular] => ADP [cytosol] + phosphoprotein [cytosol]
   Genes: PLK3

307. (No237)
   pmet_HMR_9577 [cytosol] + 1.7361 prot_Q13535 [extracellular] => ADP [cytosol] + phosphoprotein [cytosol]
   Genes: ATR

308. (No238)
   pmet_HMR_9577 [cytosol] + 1.7361 prot_Q9UBS0 [extracellular] => ADP [cytosol] + phosphoprotein [cytosol]
   Genes: RPS6KB2

309. (No239)
   5.291e-05 prot_P49760 [extracellular] + pmet_HMR_9577 [cytosol] => ADP [cytosol] + phosphoprotein [cytosol]
   Genes: CLK2

310. (No240)
   pmet_HMR_9577 [cytosol] + 1.7361 prot_O75385 [extracellular] => ADP [cytosol] + phosphoprotein [cytosol]
   Genes: ULK1

311. (No241)
   pmet_HMR_9577 [cytosol] + 1.7361 prot_P51812 [extracellular] => ADP [cytosol] + phosphoprotein [cytosol]
   Genes: RPS6KA3

312. (No242)
   pmet_HMR_9577 [cytosol] + 1.7361 prot_O75460 [extracellular] => ADP [cytosol] + phosphoprotein [cytosol]
   Genes: ERN1

313. (No243)
   pmet_HMR_9577 [cytosol] + 1.7361 prot_O14976 [extracellular] => ADP [cytosol] + phosphoprotein [cytosol]
   Genes: GAK

314. (No244)
   pmet_HMR_9577 [cytosol] + 1.7361 prot_Q96GD4 [extracellular] => ADP [cytosol] + phosphoprotein [cytosol]
   Genes: AURKB

315. (No245)
   5.291e-05 prot_P49761 [extracellular] + pmet_HMR_9577 [cytosol] => ADP [cytosol] + phosphoprotein [cytosol]
   Genes: CLK3

316. (No246)
   pmet_HMR_9577 [cytosol] + 1.7361 prot_Q13177 [extracellular] => ADP [cytosol] + phosphoprotein [cytosol]
   Genes: PAK2

317. (No247)
   pmet_HMR_9577 [cytosol] + 0.0010684 prot_Q6ZN16 [extracellular] => ADP [cytosol] + phosphoprotein [cytosol]
   Genes: MAP3K15

318. (No248)
   pmet_HMR_9577 [cytosol] + 1.7361 prot_Q6ZMQ8 [extracellular] => ADP [cytosol] + phosphoprotein [cytosol]
   Genes: LMTK1

319. (No249)
   pmet_HMR_9577 [cytosol] + 1.7361 prot_P53671 [extracellular] => ADP [cytosol] + phosphoprotein [cytosol]
   Genes: LIMK2

320. (No250)
   pmet_HMR_9577 [cytosol] + 1.7361 prot_P57078 [extracellular] => ADP [cytosol] + phosphoprotein [cytosol]
   Genes: RIPK4

321. (No251)
   pmet_HMR_9577 [cytosol] + 1.7361 prot_Q9UHD2 [extracellular] => ADP [cytosol] + phosphoprotein [cytosol]
   Genes: TBK1

322. (No252)
   pmet_HMR_9577 [cytosol] + 1.7361 prot_O96017 [extracellular] => ADP [cytosol] + phosphoprotein [cytosol]
   Genes: CHEK2

323. (No253)
   pmet_HMR_9577 [cytosol] + 1.7361 prot_P51617 [extracellular] => ADP [cytosol] + phosphoprotein [cytosol]
   Genes: IRAK1

324. (No254)
   pmet_HMR_9577 [cytosol] + 0.00099206 prot_Q15131 [extracellular] => ADP [cytosol] + phosphoprotein [cytosol]
   Genes: CDK10

325. (No255)
   pmet_HMR_9577 [cytosol] + 1.7361 prot_P11274 [extracellular] => ADP [cytosol] + phosphoprotein [cytosol]
   Genes: BCR

326. (No256)
   pmet_HMR_9577 [cytosol] + 0.00028345 prot_P53778 [extracellular] => ADP [cytosol] + phosphoprotein [cytosol]
   Genes: MAPK12

327. (No257)
   pmet_HMR_9577 [cytosol] + 2.1368e-06 prot_P31321 [extracellular] => ADP [cytosol] + phosphoprotein [cytosol]
   Genes: PRKAR1B

328. (No258)
   pmet_HMR_9577 [cytosol] + 1.7361 prot_Q99570 [extracellular] => ADP [cytosol] + phosphoprotein [cytosol]
   Genes: PIK3R4

329. (No259)
   pmet_HMR_9577 [cytosol] + 1.7361 prot_P53355 [extracellular] => ADP [cytosol] + phosphoprotein [cytosol]
   Genes: DAPK1

330. (No260)
   pmet_HMR_9577 [cytosol] + 1.7361 prot_Q9NWZ3 [extracellular] => ADP [cytosol] + phosphoprotein [cytosol]
   Genes: IRAK4

331. (No261)
   pmet_HMR_9577 [cytosol] + 1.7361 prot_Q86V86 [extracellular] => ADP [cytosol] + phosphoprotein [cytosol]
   Genes: PIM3

332. (No262)
   pmet_HMR_9577 [cytosol] + 1.7361 prot_Q9UKI8 [extracellular] => ADP [cytosol] + phosphoprotein [cytosol]
   Genes: TLK1

333. (No263)
   pmet_HMR_9577 [cytosol] + 1.7361 prot_Q9UEW8 [extracellular] => ADP [cytosol] + phosphoprotein [cytosol]
   Genes: STK39

334. (No264)
   pmet_HMR_9577 [cytosol] + 1.7361 prot_Q9Y5S2 [extracellular] => ADP [cytosol] + phosphoprotein [cytosol]
   Genes: CDC42BPB

335. (No265)
   pmet_HMR_9577 [cytosol] + 0.0010684 prot_Q99759 [extracellular] => ADP [cytosol] + phosphoprotein [cytosol]
   Genes: MAP3K3

336. (No266)
   pmet_HMR_9577 [cytosol] + 2.8058e-05 prot_Q13873 [extracellular] => ADP [cytosol] + phosphoprotein [cytosol]
   Genes: BMPR2

337. (No267)
   pmet_HMR_9577 [cytosol] + 1.7361 prot_P49842 [extracellular] => ADP [cytosol] + phosphoprotein [cytosol]
   Genes: WHR1

338. (No268)
   pmet_HMR_9577 [cytosol] + 2.1368e-06 prot_P67870 [extracellular] => ADP [cytosol] + phosphoprotein [cytosol]
   Genes: CSNK2B

339. (No269)
   pmet_HMR_9577 [cytosol] + 1.7361 prot_Q9Y2H1 [extracellular] => ADP [cytosol] + phosphoprotein [cytosol]
   Genes: STK38L

340. (No270)
   pmet_HMR_9577 [cytosol] + 2.8058e-05 prot_O15111 [extracellular] => ADP [cytosol] + phosphoprotein [cytosol]
   Genes: CHUK

341. (No271)
   pmet_HMR_9577 [cytosol] + 1.7361 prot_P49674 [extracellular] => ADP [cytosol] + phosphoprotein [cytosol]
   Genes: CSNK1E

342. (No272)
   pmet_HMR_9577 [cytosol] + 0.00099206 prot_P21127 [extracellular] => ADP [cytosol] + phosphoprotein [cytosol]
   Genes: CDK11B

343. (No273)
   pmet_HMR_9577 [cytosol] + 0.00099206 prot_Q00526 [extracellular] => ADP [cytosol] + phosphoprotein [cytosol]
   Genes: CDK3

344. (No274)
   pmet_HMR_9577 [cytosol] + 1.7361 prot_P78527 [extracellular] => ADP [cytosol] + phosphoprotein [cytosol]
   Genes: PRKDC

345. (No51)
   1.0767e-06 prot_Q8TE77 [extracellular] + pmet_HMR_9578 [cytosol] => [protein] [cytosol] + Pi [cytosol]
   Genes: SSH3

346. (No52)
   pmet_HMR_9578 [cytosol] + 1.634e-06 prot_O14595 [extracellular] => [protein] [cytosol] + Pi [cytosol]
   Genes: CTDSP2

347. (No53)
   pmet_HMR_9578 [cytosol] + 2.8607e-07 prot_P41236 [extracellular] => [protein] [cytosol] + Pi [cytosol]
   Genes: PPP1R2

348. (No54)
   1.0767e-06 prot_Q13202 [extracellular] + pmet_HMR_9578 [cytosol] => [protein] [cytosol] + Pi [cytosol]
   Genes: DUSP8

349. (No55)
   pmet_HMR_9578 [cytosol] + 1.634e-06 prot_P36873 [extracellular] => [protein] [cytosol] + Pi [cytosol]
   Genes: PPP1CC

350. (No56)
   1.0767e-06 prot_Q4G0W2 [extracellular] + pmet_HMR_9578 [cytosol] => [protein] [cytosol] + Pi [cytosol]
   Genes: DUSP28

351. (No57)
   pmet_HMR_9578 [cytosol] + 1.634e-06 prot_P62140 [extracellular] => [protein] [cytosol] + Pi [cytosol]
   Genes: PPP1CB

352. (No58)
   pmet_HMR_9578 [cytosol] + 2.8607e-07 prot_P63098 [extracellular] => [protein] [cytosol] + Pi [cytosol]
   Genes: PPP3R1

353. (No59)
   pmet_HMR_9578 [cytosol] + 2.8607e-07 prot_P63151 [extracellular] => [protein] [cytosol] + Pi [cytosol]
   Genes: PPP2R2A

354. (No60)
   pmet_HMR_9578 [cytosol] + 1.634e-06 prot_Q96HS1 [extracellular] => [protein] [cytosol] + Pi [cytosol]
   Genes: PGAM5

Subsystem: Isolated